Pathway: Metabolic pathways - Microbacterium aurantiacum (part 2 of 6)
KEGG pathway mcw01100
Organism: Microbacterium aurantiacum (Prokaryotes > Bacteria > Actinomycetota > Microbacterium)
Projected from a reference pathway through KEGG orthologs, so not all of it need apply to this organism.
Only part of this genome's gene assignments is listed here.

Coenzyme A biosynthesis, pantothenate => CoA (module M00120, complete in this genome)
3) (R)-4'-Phosphopantothenoyl-L-cysteine <=> Pantetheine 4'-phosphate. (R)-4'-Phosphopantothenoyl-L-cysteine <=> Pantetheine 4'-phosphate + CO2 (R03269, EC 4.1.1.36). Catalysed by phosphopantothenoylcysteine decarboxylase / phosphopantothenate---cysteine ligase: A8L33_08280.
4) Pantetheine 4'-phosphate <=> Dephospho-CoA. ATP + Pantetheine 4'-phosphate <=> Diphosphate + Dephospho-CoA (R03035, EC 2.7.7.3). Catalysed by pantetheine-phosphate adenylyltransferase: A8L33_11470.
5) Dephospho-CoA <=> CoA. ATP + Dephospho-CoA <=> ADP + CoA (R00130, EC 2.7.1.24). Catalysed by dephospho-CoA kinase: A8L33_09415.

Galactofuranan biosynthesis, decaprenyl phosphate + UDP-GlcNAc (+ dTDP-Rha/UDP-Galf) => GL-5 (module M00888, complete in this genome)
1) Decaprenol phosphate + UDP-N-acetyl-D-glucosamine <=> GlcNAc-pyrophosphoryldecaprenol. UDP-N-acetyl-D-glucosamine + Decaprenol phosphate <=> UMP + GlcNAc-pyrophosphoryldecaprenol (R12075, EC 2.7.8.35). Catalysed by UDP-GlcNAc:undecaprenyl-phosphate/decaprenyl-phosphate GlcNAc-1-phosphate transferase: A8L33_08050.
2) GlcNAc-pyrophosphoryldecaprenol + dTDP-L-rhamnose <=> Rhamnosyl-N-acetyl-glucosaminyl-decaprenyl diphosphate. dTDP-L-rhamnose + GlcNAc-pyrophosphoryldecaprenol <=> dTDP + Rhamnosyl-N-acetyl-glucosaminyl-decaprenyl diphosphate (R12077, EC 2.4.1.289). Catalysed by N-acetylglucosaminyl-diphospho-decaprenol L-rhamnosyltransferase: A8L33_03610.
3) Rhamnosyl-N-acetyl-glucosaminyl-decaprenyl diphosphate + UDP-alpha-D-galactofuranose <=> Glycolipid 3. UDP-alpha-D-galactofuranose + Rhamnosyl-N-acetyl-glucosaminyl-decaprenyl diphosphate <=> UDP + Glycolipid 3 (R12078, EC 2.4.1.287). Catalysed by rhamnopyranosyl-N-acetylglucosaminyl-diphospho-decaprenol beta-1,3/1,4-galactofuranosyltransferase: A8L33_07480.
4) Glycolipid 3 <=> Glycolipid 4. UDP-alpha-D-galactofuranose + Glycolipid 3 <=> UDP + Glycolipid 4 (R12079, EC 2.4.1.287). Catalysed by rhamnopyranosyl-N-acetylglucosaminyl-diphospho-decaprenol beta-1,3/1,4-galactofuranosyltransferase: A8L33_07480.
5) Glycolipid 4 <=> Glycolipid 5. UDP-alpha-D-galactofuranose + Glycolipid 4 <=> UDP + Glycolipid 5 (R12080, EC 2.4.1.288). Catalysed by galactofuranosylgalactofuranosylrhamnosyl-N-acetylglucosaminyl-diphospho-decaprenol beta-1,5/1,6-galactofuranosyltransferase: A8L33_07485.

Adenine ribonucleotide biosynthesis, IMP => ADP,ATP (module M00049, complete in this genome)
1) IMP <=> N6-(1,2-Dicarboxyethyl)-AMP. GTP + IMP + L-Aspartate <=> GDP + Orthophosphate + N6-(1,2-Dicarboxyethyl)-AMP (R01135, EC 6.3.4.4). Catalysed by adenylosuccinate synthase: A8L33_04160.
2) N6-(1,2-Dicarboxyethyl)-AMP <=> AMP. N6-(1,2-Dicarboxyethyl)-AMP <=> Fumarate + AMP (R01083, EC 4.3.2.2). Catalysed by adenylosuccinate lyase: A8L33_03095.
3) AMP <=> ADP. ATP + AMP <=> 2 ADP (R00127, EC 2.7.4.3). Catalysed by adenylate kinase: A8L33_05940.
4) ADP <=> ATP. ATP + NDP <=> ADP + Nucleoside triphosphate (R00331, EC 2.7.4.6). Catalysed by nucleoside-diphosphate kinase: A8L33_11005.

UDP-Glc biosynthesis, Glc => UDP-Glc (module M00549, complete in this genome)
1) alpha-D-Glucose <=> alpha-D-Glucose 6-phosphate. ATP + alpha-D-Glucose <=> ADP + alpha-D-Glucose 6-phosphate (R01786, EC 2.7.1.2). Catalysed by glucokinase: A8L33_02155; glucokinase: A8L33_09085. Alternatively: Polyphosphate + alpha-D-Glucose <=> Polyphosphate + alpha-D-Glucose 6-phosphate (R02189, EC 2.7.1.63). Catalysed by polyphosphate glucokinase: A8L33_10590.
2) alpha-D-Glucose 6-phosphate <=> D-Glucose 1-phosphate. D-Glucose 1-phosphate <=> alpha-D-Glucose 6-phosphate (R00959, EC 5.4.2.2). Catalysed by phosphoglucomutase: A8L33_01635.
3) D-Glucose 1-phosphate <=> UDP-glucose. UTP + D-Glucose 1-phosphate <=> Diphosphate + UDP-glucose (R00289, EC 2.7.7.9). Catalysed by UTP--glucose-1-phosphate uridylyltransferase: A8L33_13105.

Glycine cleavage system (module M00621, complete in this genome)
1) Glycine + Lipoylprotein <=> [Protein]-S8-aminomethyldihydrolipoyllysine + CO2 (R03425, EC 1.4.4.2). Catalysed by glycine cleavage system P protein (glycine dehydrogenase): A8L33_12210.
2) [Protein]-S8-aminomethyldihydrolipoyllysine + Tetrahydrofolate <=> Dihydrolipoylprotein + 5,10-Methylenetetrahydrofolate + Ammonia (R04125, EC 2.1.2.10). Catalysed by glycine cleavage system T protein (aminomethyltransferase): A8L33_12220.
3) Dihydrolipoylprotein <=> Lipoylprotein. Dihydrolipoylprotein + NAD+ <=> Lipoylprotein + NADH + H+ (R03815, EC 1.8.1.4). Catalysed by dihydrolipoyl dehydrogenase: A8L33_09035, A8L33_10495.
4) From the substrate of step 2: Glycine + Tetrahydrofolate <=> Ammonia + 5,10-Methylenetetrahydrofolate. Glycine + Tetrahydrofolate + NAD+ <=> 5,10-Methylenetetrahydrofolate + Ammonia + CO2 + NADH + H+ (R01221, EC 1.4.1.27). Catalysed by glycine cleavage system P protein (glycine dehydrogenase): A8L33_12210; dihydrolipoyl dehydrogenase: A8L33_09035, A8L33_10495; glycine cleavage system T protein (aminomethyltransferase): A8L33_12220; glycine cleavage system H protein: A8L33_12215.

Galactose degradation, Leloir pathway, galactose => alpha-D-glucose-1P (module M00632, complete in this genome)
1) D-Galactose <=> alpha-D-Galactose (R10619, EC 5.1.3.3). Catalysed by aldose 1-epimerase: A8L33_01240.
2) alpha-D-Galactose <=> alpha-D-Galactose 1-phosphate. ATP + alpha-D-Galactose <=> ADP + alpha-D-Galactose 1-phosphate (R01092, EC 2.7.1.6). Catalysed by galactokinase: A8L33_01755.
3) alpha-D-Galactose 1-phosphate + UDP-glucose <=> UDP-alpha-D-galactose + D-Glucose 1-phosphate. UDP-glucose + alpha-D-Galactose 1-phosphate <=> D-Glucose 1-phosphate + UDP-alpha-D-galactose (R00955, EC 2.7.7.12). Catalysed by UDPglucose--hexose-1-phosphate uridylyltransferase: A8L33_01750.
4) UDP-alpha-D-galactose <=> UDP-glucose. UDP-glucose <=> UDP-alpha-D-galactose (R00291, EC 5.1.3.2). Catalysed by UDP-glucose 4-epimerase: A8L33_13835.

Leucine biosynthesis, 2-oxoisovalerate => 2-oxoisocaproate (module M00432, complete in this genome)
1) 3-Methyl-2-oxobutanoic acid + Acetyl-CoA <=> alpha-Isopropylmalate. alpha-Isopropylmalate + CoA <=> Acetyl-CoA + 3-Methyl-2-oxobutanoic acid + H2O (R01213, EC 2.3.3.13). Catalysed by 2-isopropylmalate synthase: A8L33_10750.
2) alpha-Isopropylmalate => (2R,3S)-3-Isopropylmalate. alpha-Isopropylmalate <=> 2-Isopropylmaleate + H2O (R03968, EC 4.2.1.33). Catalysed by 3-isopropylmalate/(R)-2-methylmalate dehydratase large subunit: A8L33_11525; 3-isopropylmalate/(R)-2-methylmalate dehydratase small subunit: A8L33_11520. Then: (2R,3S)-3-Isopropylmalate <=> 2-Isopropylmaleate + H2O (R04001, EC 4.2.1.33). Catalysed by 3-isopropylmalate/(R)-2-methylmalate dehydratase large subunit: A8L33_11525; 3-isopropylmalate/(R)-2-methylmalate dehydratase small subunit: A8L33_11520.
3) (2R,3S)-3-Isopropylmalate <=> 4-Methyl-2-oxopentanoate. (2R,3S)-3-Isopropylmalate + NAD+ <=> (2S)-2-Isopropyl-3-oxosuccinate + NADH + H+ (R04426, EC 1.1.1.85). Catalysed by 3-isopropylmalate dehydrogenase: A8L33_11595. Then: 4-Methyl-2-oxopentanoate + CO2 <=> (2S)-2-Isopropyl-3-oxosuccinate (R01652). Non-enzymatic.

dTDP-L-Rha biosynthesis, Glc-1P => dTDP-L-Rha (module M00793, complete in this genome)
1) D-Glucose 1-phosphate <=> dTDP-glucose. dTTP + D-Glucose 1-phosphate <=> Diphosphate + dTDP-glucose (R02328, EC 2.7.7.24). Catalysed by glucose-1-phosphate thymidylyltransferase: A8L33_07420.
2) dTDP-glucose <=> dTDP-4-oxo-6-deoxy-D-glucose. dTDP-glucose <=> dTDP-4-oxo-6-deoxy-D-glucose + H2O (R06513, EC 4.2.1.46). Catalysed by dTDP-glucose 4,6-dehydratase: A8L33_07415.
3) dTDP-4-oxo-6-deoxy-D-glucose <=> dTDP-4-dehydro-beta-L-rhamnose (R06514, EC 5.1.3.13). Catalysed by dTDP-4-dehydrorhamnose 3,5-epimerase/reductase: A8L33_07410.
4) dTDP-4-dehydro-beta-L-rhamnose <=> dTDP-L-rhamnose. dTDP-L-rhamnose + NADP+ <=> dTDP-4-dehydro-beta-L-rhamnose + NADPH + H+ (R02777, EC 1.1.1.133). Catalysed by dTDP-4-dehydrorhamnose 3,5-epimerase/reductase: A8L33_07410.

Lipoic acid biosynthesis, plants and bacteria, octanoyl-ACP => dihydrolipoyl-E2/H (module M00881, complete in this genome)
1) Octanoyl-[acp] <=> [Lipoyl-carrier protein E2]-N6-octanoyl-L-lysine. Octanoyl-[acp] + Lipoyl-carrier protein E2 <=> [Lipoyl-carrier protein E2]-N6-octanoyl-L-lysine + Acyl-carrier protein (R12427, EC 2.3.1.181). Catalysed by lipoyl(octanoyl) transferase: A8L33_11420.
2) [Lipoyl-carrier protein E2]-N6-octanoyl-L-lysine <=> Enzyme N6-(dihydrolipoyl)lysine. [Lipoyl-carrier protein E2]-N6-octanoyl-L-lysine + [Fe-S] cluster scaffold protein carrying a [4Fe-4S]2+ cluster + 2 S-Adenosyl-L-methionine + 2 Reduced [2Fe-2S] ferredoxin + 8 H+ <=> Enzyme N6-(dihydrolipoyl)lysine + [Fe-S] cluster scaffold protein + 2 Hydrogen sulfide + 4 Fe2+ + 2 L-Methionine + 2 5'-Deoxyadenosine + 2 Oxidized [2Fe-2S] ferredoxin (R12423, EC 2.8.1.8). Catalysed by lipoyl synthase: A8L33_11425.
3) From the substrate of step 1: Octanoyl-[acp] <=> [Glycine cleavage system H]-N6-octanoyl-L-lysine. Octanoyl-[acp] + Glycine cleavage system H <=> [Glycine cleavage system H]-N6-octanoyl-L-lysine + Acyl-carrier protein (R12428, EC 2.3.1.181). Catalysed by lipoyl(octanoyl) transferase: A8L33_11420.
4) [Glycine cleavage system H]-N6-octanoyl-L-lysine <=> Dihydrolipoylprotein. [Glycine cleavage system H]-N6-octanoyl-L-lysine + [Fe-S] cluster scaffold protein carrying a [4Fe-4S]2+ cluster + 2 S-Adenosyl-L-methionine + 2 Reduced [2Fe-2S] ferredoxin + 8 H+ <=> Dihydrolipoylprotein + [Fe-S] cluster scaffold protein + 2 Hydrogen sulfide + 4 Fe2+ + 2 L-Methionine + 2 5'-Deoxyadenosine + 2 Oxidized [2Fe-2S] ferredoxin (R12424, EC 2.8.1.8). Catalysed by lipoyl synthase: A8L33_11425.

Thiamine salvage pathway, HMP/HET => TMP (module M00899, complete in this genome)
1) 5-(2-Hydroxyethyl)-4-methylthiazole <=> 4-Methyl-5-(2-phosphooxyethyl)thiazole. ATP + 5-(2-Hydroxyethyl)-4-methylthiazole <=> ADP + 4-Methyl-5-(2-phosphooxyethyl)thiazole (R04448, EC 2.7.1.50). Catalysed by hydroxyethylthiazole kinase: A8L33_06415.
2) New starting compound: 4-Amino-5-hydroxymethyl-2-methylpyrimidine <=> 4-Amino-2-methyl-5-(phosphooxymethyl)pyrimidine. ATP + 4-Amino-5-hydroxymethyl-2-methylpyrimidine <=> ADP + 4-Amino-2-methyl-5-(phosphooxymethyl)pyrimidine (R03471, EC 2.7.1.49). Catalysed by hydroxymethylpyrimidine/phosphomethylpyrimidine kinase: A8L33_06425.
3) 4-Amino-2-methyl-5-(phosphooxymethyl)pyrimidine <=> 4-Amino-5-hydroxymethyl-2-methylpyrimidine diphosphate. ATP + 4-Amino-2-methyl-5-(phosphooxymethyl)pyrimidine <=> ADP + 4-Amino-5-hydroxymethyl-2-methylpyrimidine diphosphate (R04509, EC 2.7.4.7). Catalysed by hydroxymethylpyrimidine/phosphomethylpyrimidine kinase: A8L33_06425.
4) 4-Amino-5-hydroxymethyl-2-methylpyrimidine diphosphate + 4-Methyl-5-(2-phosphooxyethyl)thiazole <=> Thiamin monophosphate. 4-Amino-5-hydroxymethyl-2-methylpyrimidine diphosphate + 4-Methyl-5-(2-phosphooxyethyl)thiazole <=> Diphosphate + Thiamin monophosphate (R03223, EC 2.5.1.3). Catalysed by thiamine-phosphate pyrophosphorylase: A8L33_06420.

Serine biosynthesis, glycerate-3P => serine (module M00020, complete in this genome)
1) 3-Phospho-D-glycerate <=> 3-Phosphonooxypyruvate. 3-Phospho-D-glycerate + NAD+ <=> 3-Phosphonooxypyruvate + NADH + H+ (R01513, EC 1.1.1.95). Catalysed by D-3-phosphoglycerate dehydrogenase / 2-oxoglutarate reductase: A8L33_11610.
2) 3-Phosphonooxypyruvate <=> O-Phospho-L-serine. O-Phospho-L-serine + 2-Oxoglutarate <=> 3-Phosphonooxypyruvate + L-Glutamate (R04173, EC 2.6.1.52). Catalysed by phosphoserine aminotransferase: A8L33_13440.
3) O-Phospho-L-serine <=> L-Serine. O-Phospho-L-serine + H2O <=> L-Serine + Orthophosphate (R00582, EC 3.1.3.3). Catalysed by phosphoserine phosphatase: A8L33_09610.

C10-C20 isoprenoid biosynthesis, bacteria (module M00364, complete in this genome)
1) Dimethylallyl diphosphate + Isopentenyl diphosphate <=> Geranyl diphosphate. Dimethylallyl diphosphate + Isopentenyl diphosphate <=> Diphosphate + Geranyl diphosphate (R01658, EC 2.5.1.1). Catalysed by geranylgeranyl diphosphate synthase, type I: A8L33_09115, A8L33_11930.
2) Geranyl diphosphate + Isopentenyl diphosphate <=> trans,trans-Farnesyl diphosphate. Geranyl diphosphate + Isopentenyl diphosphate <=> Diphosphate + trans,trans-Farnesyl diphosphate (R02003, EC 2.5.1.10). Catalysed by geranylgeranyl diphosphate synthase, type I: A8L33_09115, A8L33_11930.
3) trans,trans-Farnesyl diphosphate + Isopentenyl diphosphate <=> Geranylgeranyl diphosphate. trans,trans-Farnesyl diphosphate + Isopentenyl diphosphate <=> Diphosphate + Geranylgeranyl diphosphate (R02061, EC 2.5.1.29). Catalysed by geranylgeranyl diphosphate synthase, type I: A8L33_09115, A8L33_11930.

Proline biosynthesis, glutamate => proline (module M00015, complete in this genome)
1) L-Glutamate <=> L-Glutamyl 5-phosphate. ATP + L-Glutamate <=> ADP + L-Glutamyl 5-phosphate (R00239, EC 2.7.2.11). Catalysed by glutamate 5-kinase: A8L33_10970.
2) L-Glutamyl 5-phosphate <=> L-Glutamate 5-semialdehyde. L-Glutamate 5-semialdehyde + Orthophosphate + NADP+ <=> L-Glutamyl 5-phosphate + NADPH + H+ (R03313, EC 1.2.1.41). Catalysed by glutamate-5-semialdehyde dehydrogenase: A8L33_10965.
3) L-Glutamate 5-semialdehyde <=> (S)-1-Pyrroline-5-carboxylate. L-Glutamate 5-semialdehyde <=> (S)-1-Pyrroline-5-carboxylate + H2O (R03314). Non-enzymatic.
4) (S)-1-Pyrroline-5-carboxylate <=> L-Proline. L-Proline + NADP+ <=> (S)-1-Pyrroline-5-carboxylate + NADPH + H+ (R01251, EC 1.5.1.2). Catalysed by pyrroline-5-carboxylate reductase: A8L33_00640.

GDP-Man biosynthesis, Fru-6P => GDP-Man (module M01000, complete in this genome)
1) D-Fructose 6-phosphate <=> D-Mannose 6-phosphate. D-Mannose 6-phosphate <=> D-Fructose 6-phosphate (R00772, EC 5.3.1.8). Catalysed by mannose-6-phosphate isomerase: A8L33_05010, A8L33_07500.
2) D-Mannose 6-phosphate <=> D-Mannose 1-phosphate (R01818, EC 5.4.2.8). Catalysed by phosphomannomutase: A8L33_07285.
3) D-Mannose 1-phosphate <=> GDP-mannose. GTP + D-Mannose 1-phosphate <=> Diphosphate + GDP-mannose (R00885, EC 2.7.7.13). Catalysed by mannose-1-phosphate guanylyltransferase: A8L33_07185.

Cysteine biosynthesis, serine => cysteine (module M00021, complete in this genome)
1) L-Serine <=> O-Acetyl-L-serine. L-Serine + Acetyl-CoA <=> O-Acetyl-L-serine + CoA (R00586, EC 2.3.1.30). Catalysed by serine O-acetyltransferase: A8L33_08025.
2) O-Acetyl-L-serine + Hydrogen sulfide <=> L-Cysteine. O-Acetyl-L-serine + Hydrogen sulfide <=> L-Cysteine + Acetate (R00897, EC 2.5.1.47). Catalysed by cysteine synthase: A8L33_08030, A8L33_08035.

Phosphate acetyltransferase-acetate kinase pathway, acetyl-CoA => acetate (module M00579, complete in this genome)
1) Acetyl-CoA <=> Acetyl phosphate. Acetyl-CoA + Orthophosphate <=> CoA + Acetyl phosphate (R00230, EC 2.3.1.8). Catalysed by phosphate acetyltransferase: A8L33_13895.
2) Acetyl phosphate <=> Acetate. ATP + Acetate <=> ADP + Acetyl phosphate (R00315, EC 2.7.2.1). Catalysed by acetate kinase: A8L33_13890.

Proline degradation, proline => glutamate (module M00970, complete in this genome)
1) L-Proline <=> (S)-1-Pyrroline-5-carboxylate. L-Proline + Quinone <=> (S)-1-Pyrroline-5-carboxylate + Hydroquinone (R01253, EC 1.5.5.2). Catalysed by RHH-type transcriptional regulator, proline utilization regulon repressor / proline dehydrogenase / delta 1-pyrroline-5-carboxylate dehydrogenase: A8L33_02035.
2) (S)-1-Pyrroline-5-carboxylate <=> L-Glutamate 5-semialdehyde. L-Glutamate 5-semialdehyde <=> (S)-1-Pyrroline-5-carboxylate + H2O (R03314). Non-enzymatic.
3) L-Glutamate 5-semialdehyde <=> L-Glutamate. L-Glutamate 5-semialdehyde + NADP+ + H2O <=> L-Glutamate + NADPH + H+ (R13148, EC 1.2.1.88). Catalysed by RHH-type transcriptional regulator, proline utilization regulon repressor / proline dehydrogenase / delta 1-pyrroline-5-carboxylate dehydrogenase: A8L33_02035.

beta-Oxidation (module M00087, partly present)
1) Palmitoyl-CoA <=> trans-Hexadec-2-enoyl-CoA. Palmitoyl-CoA + FAD <=> trans-Hexadec-2-enoyl-CoA + FADH2 (R01279, EC 1.3.3.6, 1.3.8.7). Catalysed by acyl-CoA oxidase: A8L33_04675; acyl-CoA dehydrogenase: A8L33_04630.
2) trans-Hexadec-2-enoyl-CoA <=> (S)-3-Hydroxyhexadecanoyl-CoA. (S)-3-Hydroxyhexadecanoyl-CoA <=> trans-Hexadec-2-enoyl-CoA + H2O (R04738, EC 4.2.1.17). Catalysed by enoyl-CoA hydratase: A8L33_02120.
3) (S)-3-Hydroxyhexadecanoyl-CoA <=> 3-Oxopalmitoyl-CoA. Reaction R04737.
4) 3-Oxopalmitoyl-CoA <=> Tetradecanoyl-CoA + Acetyl-CoA. Tetradecanoyl-CoA + Acetyl-CoA <=> CoA + 3-Oxopalmitoyl-CoA (R03991, EC 2.3.1.16). Catalysed by acetyl-CoA acyltransferase: A8L33_02150, A8L33_09840.
5) Tetradecanoyl-CoA <=> trans-Tetradec-2-enoyl-CoA. Tetradecanoyl-CoA + FAD <=> trans-Tetradec-2-enoyl-CoA + FADH2 (R03990, EC 1.3.3.6, 1.3.8.7). Catalysed by acyl-CoA oxidase: A8L33_04675; acyl-CoA dehydrogenase: A8L33_04630.
6) trans-Tetradec-2-enoyl-CoA <=> (S)-3-Hydroxytetradecanoyl-CoA. (S)-3-Hydroxytetradecanoyl-CoA <=> trans-Tetradec-2-enoyl-CoA + H2O (R04740, EC 4.2.1.17). Catalysed by enoyl-CoA hydratase: A8L33_02120.
7) (S)-3-Hydroxytetradecanoyl-CoA <=> 3-Oxotetradecanoyl-CoA. Reaction R04739.
8) 3-Oxotetradecanoyl-CoA <=> Lauroyl-CoA + Acetyl-CoA. Lauroyl-CoA + Acetyl-CoA <=> CoA + 3-Oxotetradecanoyl-CoA (R03858, EC 2.3.1.16). Catalysed by acetyl-CoA acyltransferase: A8L33_02150, A8L33_09840.
9) Lauroyl-CoA <=> 2-trans-Dodecenoyl-CoA. Lauroyl-CoA + FAD <=> 2-trans-Dodecenoyl-CoA + FADH2 (R03857, EC 1.3.3.6, 1.3.8.7). Catalysed by acyl-CoA oxidase: A8L33_04675; acyl-CoA dehydrogenase: A8L33_04630.
10) 2-trans-Dodecenoyl-CoA <=> (S)-3-Hydroxydodecanoyl-CoA. (S)-3-Hydroxydodecanoyl-CoA <=> 2-trans-Dodecenoyl-CoA + H2O (R04170, EC 4.2.1.17). Catalysed by enoyl-CoA hydratase: A8L33_02120.
11) (S)-3-Hydroxydodecanoyl-CoA <=> 3-Oxododecanoyl-CoA. Reaction R04741.
12) 3-Oxododecanoyl-CoA <=> Decanoyl-CoA + Acetyl-CoA. Decanoyl-CoA + Acetyl-CoA <=> CoA + 3-Oxododecanoyl-CoA (R04742, EC 2.3.1.16). Catalysed by acetyl-CoA acyltransferase: A8L33_02150, A8L33_09840.
13) Decanoyl-CoA <=> trans-Dec-2-enoyl-CoA. Decanoyl-CoA + FAD <=> trans-Dec-2-enoyl-CoA + FADH2 (R04754, EC 1.3.3.6, 1.3.8.7). Catalysed by acyl-CoA oxidase: A8L33_04675; acyl-CoA dehydrogenase: A8L33_04630.
14) trans-Dec-2-enoyl-CoA <=> (S)-Hydroxydecanoyl-CoA. (S)-Hydroxydecanoyl-CoA <=> trans-Dec-2-enoyl-CoA + H2O (R04744, EC 4.2.1.17). Catalysed by enoyl-CoA hydratase: A8L33_02120.
15) (S)-Hydroxydecanoyl-CoA <=> 3-Oxodecanoyl-CoA. Reaction R04743.
16) 3-Oxodecanoyl-CoA <=> Octanoyl-CoA + Acetyl-CoA. Octanoyl-CoA + Acetyl-CoA <=> CoA + 3-Oxodecanoyl-CoA (R03778, EC 2.3.1.16). Catalysed by acetyl-CoA acyltransferase: A8L33_02150, A8L33_09840.
17) Octanoyl-CoA <=> trans-Oct-2-enoyl-CoA. Octanoyl-CoA + FAD <=> trans-Oct-2-enoyl-CoA + FADH2 (R03777, EC 1.3.3.6, 1.3.8.7). Catalysed by acyl-CoA oxidase: A8L33_04675; acyl-CoA dehydrogenase: A8L33_04630.
18) trans-Oct-2-enoyl-CoA <=> (S)-3-Hydroxyoctanoyl-CoA. (S)-3-Hydroxyoctanoyl-CoA <=> trans-Oct-2-enoyl-CoA + H2O (R04746, EC 4.2.1.17). Catalysed by enoyl-CoA hydratase: A8L33_02120.
19) (S)-3-Hydroxyoctanoyl-CoA <=> 3-Oxooctanoyl-CoA. Reaction R04745.
20) 3-Oxooctanoyl-CoA <=> Hexanoyl-CoA + Acetyl-CoA. Hexanoyl-CoA + Acetyl-CoA <=> CoA + 3-Oxooctanoyl-CoA (R04747, EC 2.3.1.16). Catalysed by acetyl-CoA acyltransferase: A8L33_02150, A8L33_09840.
21) Hexanoyl-CoA <=> trans-Hex-2-enoyl-CoA. Hexanoyl-CoA + FAD <=> trans-Hex-2-enoyl-CoA + FADH2 (R04751, EC 1.3.3.6, 1.3.8.7). Catalysed by acyl-CoA oxidase: A8L33_04675; acyl-CoA dehydrogenase: A8L33_04630.
22) trans-Hex-2-enoyl-CoA <=> (S)-Hydroxyhexanoyl-CoA. (S)-Hydroxyhexanoyl-CoA <=> trans-Hex-2-enoyl-CoA + H2O (R04749, EC 4.2.1.17). Catalysed by enoyl-CoA hydratase: A8L33_02120.
23) (S)-Hydroxyhexanoyl-CoA <=> 3-Oxohexanoyl-CoA. Reaction R04748.
24) 3-Oxohexanoyl-CoA <=> Butanoyl-CoA + Acetyl-CoA. Acetyl-CoA + Butanoyl-CoA <=> CoA + 3-Oxohexanoyl-CoA (R01177, EC 2.3.1.16, 2.3.1.9). Catalysed by acetyl-CoA C-acetyltransferase: A8L33_11660; acetyl-CoA acyltransferase: A8L33_02150, A8L33_09840.
25) Butanoyl-CoA <=> Crotonoyl-CoA. Butanoyl-CoA + FAD <=> FADH2 + Crotonoyl-CoA (R01175, EC 1.3.3.6, 1.3.8.7). Catalysed by acyl-CoA oxidase: A8L33_04675; acyl-CoA dehydrogenase: A8L33_04630.
26) Crotonoyl-CoA <=> (S)-3-Hydroxybutanoyl-CoA. (S)-3-Hydroxybutanoyl-CoA <=> Crotonoyl-CoA + H2O (R03026, EC 4.2.1.17). Catalysed by enoyl-CoA hydratase: A8L33_02120.
27) (S)-3-Hydroxybutanoyl-CoA <=> Acetoacetyl-CoA. Reaction R01975.
28) Acetoacetyl-CoA <=> Acetyl-CoA. 2 Acetyl-CoA <=> CoA + Acetoacetyl-CoA (R00238, EC 2.3.1.16, 2.3.1.9). Catalysed by acetyl-CoA C-acetyltransferase: A8L33_11660; acetyl-CoA acyltransferase: A8L33_02150, A8L33_09840.

Tetrahydrofolate biosynthesis, GTP => THF (module M00126, partly present)
1) GTP <=> Formamidopyrimidine nucleoside triphosphate. GTP + H2O <=> Formamidopyrimidine nucleoside triphosphate (R00428, EC 3.5.4.16). Catalysed by GTP cyclohydrolase IA: A8L33_04845.
2) Formamidopyrimidine nucleoside triphosphate <=> 2,5-Diaminopyrimidine nucleoside triphosphate. Formamidopyrimidine nucleoside triphosphate + H2O <=> 2,5-Diaminopyrimidine nucleoside triphosphate + Formate (R05046, EC 3.5.4.16). Catalysed by GTP cyclohydrolase IA: A8L33_04845.
3) 2,5-Diaminopyrimidine nucleoside triphosphate <=> 2,5-Diamino-6-(5'-triphosphoryl-3',4'-trihydroxy-2'-oxopentyl)-amino-4-oxopyrimidine (R05048, EC 3.5.4.16). Catalysed by GTP cyclohydrolase IA: A8L33_04845.
4) 2,5-Diamino-6-(5'-triphosphoryl-3',4'-trihydroxy-2'-oxopentyl)-amino-4-oxopyrimidine <=> 7,8-Dihydroneopterin 3'-triphosphate. 7,8-Dihydroneopterin 3'-triphosphate + H2O <=> 2,5-Diamino-6-(5'-triphosphoryl-3',4'-trihydroxy-2'-oxopentyl)-amino-4-oxopyrimidine (R04639, EC 3.5.4.16). Catalysed by GTP cyclohydrolase IA: A8L33_04845.
5) 7,8-Dihydroneopterin 3'-triphosphate <=> Dihydroneopterin phosphate. Reaction R04638.
6) Dihydroneopterin phosphate <=> 7,8-Dihydroneopterin. Reaction R04621.
7) 7,8-Dihydroneopterin <=> 6-(Hydroxymethyl)-7,8-dihydropterin. 7,8-Dihydroneopterin <=> Glycolaldehyde + 6-(Hydroxymethyl)-7,8-dihydropterin (R03504, EC 4.1.2.25). Catalysed by 7,8-dihydroneopterin aldolase/epimerase/oxygenase: A8L33_04855.
8) 6-(Hydroxymethyl)-7,8-dihydropterin <=> 6-Hydroxymethyl-7,8-dihydropterin diphosphate. ATP + 6-(Hydroxymethyl)-7,8-dihydropterin <=> AMP + 6-Hydroxymethyl-7,8-dihydropterin diphosphate (R03503, EC 2.7.6.3). Catalysed by 2-amino-4-hydroxy-6-hydroxymethyldihydropteridine diphosphokinase: A8L33_04860.
9) From the product of step 7: 6-(Hydroxymethyl)-7,8-dihydropterin <=> Dihydropteroate. 6-(Hydroxymethyl)-7,8-dihydropterin + 4-Aminobenzoate <=> Dihydropteroate + H2O (R03066, EC 2.5.1.15). Catalysed by dihydropteroate synthase: A8L33_04850.
10) From the product of step 8: 6-Hydroxymethyl-7,8-dihydropterin diphosphate <=> Dihydropteroate. 6-Hydroxymethyl-7,8-dihydropterin diphosphate + 4-Aminobenzoate <=> Diphosphate + Dihydropteroate (R03067, EC 2.5.1.15). Catalysed by dihydropteroate synthase: A8L33_04850.
11) Dihydropteroate <=> Dihydrofolate. ATP + Dihydropteroate + L-Glutamate <=> ADP + Orthophosphate + Dihydrofolate (R02237, EC 6.3.2.12, 6.3.2.17). Catalysed by dihydrofolate synthase / folylpolyglutamate synthase: A8L33_11015.
12) Dihydrofolate <=> Tetrahydrofolate. Tetrahydrofolate + NAD+ <=> Dihydrofolate + NADH + H+ (R00936, EC 1.5.1.3). Catalysed by dihydrofolate reductase: A8L33_08475. Alternatively: Tetrahydrofolate + NADP+ <=> Dihydrofolate + NADPH + H+ (R00939, EC 1.5.1.3). Catalysed by dihydrofolate reductase: A8L33_08475.

Glycolysis (Embden-Meyerhof pathway), glucose => pyruvate (module M00001, partly present)
1) alpha-D-Glucose <=> alpha-D-Glucose 6-phosphate. Reaction R01786 (A8L33_02155, A8L33_09085), as in step 1 of module M00549. Alternatively: Reaction R02189 (A8L33_10590), as in step 1 of module M00549.
2) alpha-D-Glucose 6-phosphate <=> D-Fructose 6-phosphate. Reaction R13199 (A8L33_00955, A8L33_09485), as in step 9 of module M00004.
3) D-Fructose 6-phosphate <=> D-Fructose 1,6-bisphosphate. ATP + D-Fructose 6-phosphate <=> ADP + D-Fructose 1,6-bisphosphate (R00756, EC 2.7.1.11). Catalysed by ATP-dependent phosphofructokinase / diphosphate-dependent phosphofructokinase: A8L33_08300.
4) D-Fructose 1,6-bisphosphate <=> Glycerone phosphate + D-Glyceraldehyde 3-phosphate (R01068, EC 4.1.2.13). Catalysed by fructose-bisphosphate aldolase, class II: A8L33_12360.
5) Glycerone phosphate <=> D-Glyceraldehyde 3-phosphate. Reaction R01015.
6) D-Glyceraldehyde 3-phosphate <=> 3-Phospho-D-glyceroyl phosphate. D-Glyceraldehyde 3-phosphate + Orthophosphate + NAD+ <=> 3-Phospho-D-glyceroyl phosphate + NADH + H+ (R01061, EC 1.2.1.12). Catalysed by glyceraldehyde 3-phosphate dehydrogenase (phosphorylating): A8L33_09455.
7) 3-Phospho-D-glyceroyl phosphate <=> 3-Phospho-D-glycerate. ATP + 3-Phospho-D-glycerate <=> ADP + 3-Phospho-D-glyceroyl phosphate (R01512, EC 2.7.2.3). Catalysed by phosphoglycerate kinase: pgk (A8L33_09460).
8) 3-Phospho-D-glycerate <=> 2-Phospho-D-glycerate. 2-Phospho-D-glycerate <=> 3-Phospho-D-glycerate (R01518, EC 5.4.2.11). Catalysed by 2,3-bisphosphoglycerate-dependent phosphoglycerate mutase: A8L33_13620; 2,3-bisphosphoglycerate-dependent phosphoglycerate mutase: A8L33_09705.
9) 2-Phospho-D-glycerate <=> Phosphoenolpyruvate. 2-Phospho-D-glycerate <=> Phosphoenolpyruvate + H2O (R00658, EC 4.2.1.11). Catalysed by enolase 1/2/3: A8L33_12550.
10) Phosphoenolpyruvate <=> Pyruvate. ATP + Pyruvate <=> ADP + Phosphoenolpyruvate (R00200, EC 2.7.1.40). Catalysed by pyruvate kinase: A8L33_10235.

Reductive pentose phosphate cycle (Calvin cycle) (module M00165, partly present)
1) CO2 + D-Ribulose 1,5-bisphosphate <=> 3-Phospho-D-glycerate. Reaction R00024.
2) 3-Phospho-D-glycerate <=> 3-Phospho-D-glyceroyl phosphate. Reaction R01512 (pgk), as in step 7 of module M00001.
3) 3-Phospho-D-glyceroyl phosphate <=> D-Glyceraldehyde 3-phosphate. Reaction R01061 (A8L33_09455), as in step 6 of module M00001.
4) D-Glyceraldehyde 3-phosphate <=> Glycerone phosphate. Reaction R01015.
5) D-Glyceraldehyde 3-phosphate + Glycerone phosphate <=> D-Fructose 1,6-bisphosphate. Reaction R01068 (A8L33_12360), as in step 4 of module M00001.
6) D-Fructose 1,6-bisphosphate <=> D-Fructose 6-phosphate. D-Fructose 1,6-bisphosphate + H2O <=> D-Fructose 6-phosphate + Orthophosphate (R00762, EC 3.1.3.11). Catalysed by fructose-1,6-bisphosphatase II: A8L33_12355.
7) D-Fructose 6-phosphate + D-Glyceraldehyde 3-phosphate <=> D-Erythrose 4-phosphate + D-Xylulose 5-phosphate. Reaction R01067 (A8L33_09495), as in step 8 of module M00004.
8) D-Erythrose 4-phosphate + Glycerone phosphate <=> Sedoheptulose 1,7-bisphosphate. Sedoheptulose 1,7-bisphosphate <=> Glycerone phosphate + D-Erythrose 4-phosphate (R01829, EC 4.1.2.13). Catalysed by fructose-bisphosphate aldolase, class II: A8L33_12360.
9) From the product of step 7: D-Erythrose 4-phosphate + D-Fructose 6-phosphate <=> Sedoheptulose 7-phosphate + D-Glyceraldehyde 3-phosphate. Reaction R08575 (A8L33_09490), as in step 7 of module M00004.
10) From the product of step 8: Sedoheptulose 1,7-bisphosphate <=> Sedoheptulose 7-phosphate. Reaction R01845.
11) Sedoheptulose 7-phosphate + D-Glyceraldehyde 3-phosphate <=> D-Ribose 5-phosphate + D-Xylulose 5-phosphate. Reaction R01641 (A8L33_09495), as in step 6 of module M00004.
12) D-Ribose 5-phosphate <=> D-Ribulose 5-phosphate. Reaction R01056 (A8L33_11105), as in step 5 of module M00004.
13) From the product of step 11: D-Xylulose 5-phosphate <=> D-Ribulose 5-phosphate. Reaction R01529 (A8L33_10170), as in step 4 of module M00004.
14) D-Ribulose 5-phosphate <=> D-Ribulose 1,5-bisphosphate. Reaction R01523.

Lysine biosynthesis, succinyl-DAP pathway, aspartate => lysine (module M00016, partly present)
1) L-Aspartate <=> 4-Phospho-L-aspartate. Reaction R00480.
2) 4-Phospho-L-aspartate <=> L-Aspartate 4-semialdehyde. L-Aspartate 4-semialdehyde + Orthophosphate + NADP+ <=> 4-Phospho-L-aspartate + NADPH + H+ (R02291, EC 1.2.1.11). Catalysed by aspartate-semialdehyde dehydrogenase: A8L33_13855.
3) L-Aspartate 4-semialdehyde <=> (2S,4S)-4-Hydroxy-2,3,4,5-tetrahydrodipicolinate. L-Aspartate 4-semialdehyde + Pyruvate <=> (2S,4S)-4-Hydroxy-2,3,4,5-tetrahydrodipicolinate + H2O (R10147, EC 4.3.3.7). Catalysed by 4-hydroxy-tetrahydrodipicolinate synthase: A8L33_05480, A8L33_08485.
4) (2S,4S)-4-Hydroxy-2,3,4,5-tetrahydrodipicolinate <=> 2,3,4,5-Tetrahydrodipicolinate. 2,3,4,5-Tetrahydrodipicolinate + NAD+ + H2O <=> (2S,4S)-4-Hydroxy-2,3,4,5-tetrahydrodipicolinate + NADH + H+ (R04198, EC 1.17.1.8). Catalysed by 4-hydroxy-tetrahydrodipicolinate reductase: A8L33_08410. Alternatively: 2,3,4,5-Tetrahydrodipicolinate + NADP+ + H2O <=> (2S,4S)-4-Hydroxy-2,3,4,5-tetrahydrodipicolinate + NADPH + H+ (R04199, EC 1.17.1.8). Catalysed by 4-hydroxy-tetrahydrodipicolinate reductase: A8L33_08410.
5) 2,3,4,5-Tetrahydrodipicolinate <=> N-Succinyl-2-L-amino-6-oxoheptanedioate. Succinyl-CoA + 2,3,4,5-Tetrahydrodipicolinate + H2O <=> CoA + N-Succinyl-2-L-amino-6-oxoheptanedioate (R04365, EC 2.3.1.117). Catalysed by 2,3,4,5-tetrahydropyridine-2,6-dicarboxylate N-succinyltransferase: A8L33_12120.
6) N-Succinyl-2-L-amino-6-oxoheptanedioate <=> N-Succinyl-LL-2,6-diaminoheptanedioate. N-Succinyl-LL-2,6-diaminoheptanedioate + 2-Oxoglutarate <=> N-Succinyl-2-L-amino-6-oxoheptanedioate + L-Glutamate (R04475, EC 2.6.1.17). Catalysed by acetylornithine/N-succinyldiaminopimelate aminotransferase: A8L33_08680; N-succinyldiaminopimelate aminotransferase: A8L33_11910.
7) N-Succinyl-LL-2,6-diaminoheptanedioate <=> LL-2,6-Diaminoheptanedioate. N-Succinyl-LL-2,6-diaminoheptanedioate + H2O <=> Succinate + LL-2,6-Diaminoheptanedioate (R02734, EC 3.5.1.18). Catalysed by succinyl-diaminopimelate desuccinylase: A8L33_12115.
8) LL-2,6-Diaminoheptanedioate <=> meso-2,6-Diaminoheptanedioate (R02735, EC 5.1.1.7). Catalysed by diaminopimelate epimerase: A8L33_08555.
9) meso-2,6-Diaminoheptanedioate <=> L-Lysine. meso-2,6-Diaminoheptanedioate <=> L-Lysine + CO2 (R00451, EC 4.1.1.20). Catalysed by diaminopimelate decarboxylase: A8L33_07990.

Reductive citrate cycle (Arnon-Buchanan cycle) (module M00173, partly present)
1) Acetyl-CoA <=> Pyruvate. Reaction R01196 or R10866.
2) Pyruvate <=> Phosphoenolpyruvate. Reaction R00199 or R00206.
3) Phosphoenolpyruvate <=> Oxaloacetate. Orthophosphate + Oxaloacetate <=> H2O + Phosphoenolpyruvate + CO2 (R00345, EC 4.1.1.31). Catalysed by phosphoenolpyruvate carboxylase: A8L33_12580.
* Alternative to steps 2-3: Pyruvate <=> Oxaloacetate. ATP + Pyruvate + HCO3- <=> ADP + Orthophosphate + Oxaloacetate (R00344, EC 6.4.1.1). Catalysed by pyruvate carboxylase: A8L33_09065.
4) Oxaloacetate <=> (S)-Malate. Reaction R00342 (A8L33_04715), as in step 10 of module M00009.
5) (S)-Malate <=> Fumarate. Reaction R01082 (aspA), as in step 9 of module M00009.
6) Fumarate <=> Succinate. Reaction R02164 (A8L33_07170, A8L33_07165, A8L33_07180, A8L33_07175), as in step 8 of module M00009.
7) Succinate <=> Succinyl-CoA. Reaction R00405 (A8L33_06860, A8L33_06855), as in step 7 of module M00009.
8) Succinyl-CoA <=> 2-Oxoglutarate. Reaction R01197.
9) 2-Oxoglutarate <=> Isocitrate. Reaction R00267 (A8L33_06920), as in step 3 of module M00009.
10) Isocitrate <=> cis-Aconitate. Reaction R01900 (acnA), as in step 2 of module M00009.
11) cis-Aconitate <=> Citrate. Reaction R01325 (acnA), as in step 2 of module M00009.
12) Citrate <=> (3S)-Citryl-CoA. Reaction R01322.
13) (3S)-Citryl-CoA <=> Oxaloacetate + Acetyl-CoA. Reaction R00354.

Riboflavin biosynthesis, plants and bacteria, GTP => riboflavin/FMN/FAD (module M00125, partly present)
1) GTP <=> 2,5-Diamino-6-(5-phospho-D-ribosylamino)pyrimidin-4(3H)-one. GTP + 4 H2O <=> Formate + 2,5-Diamino-6-(5-phospho-D-ribosylamino)pyrimidin-4(3H)-one + 2 Orthophosphate (R00425, EC 3.5.4.25). Catalysed by GTP cyclohydrolase II: A8L33_01360; 3,4-dihydroxy 2-butanone 4-phosphate synthase / GTP cyclohydrolase II: A8L33_07110.
2) 2,5-Diamino-6-(5-phospho-D-ribosylamino)pyrimidin-4(3H)-one <=> 5-Amino-6-(5'-phosphoribosylamino)uracil. 2,5-Diamino-6-(5-phospho-D-ribosylamino)pyrimidin-4(3H)-one + H2O <=> 5-Amino-6-(5'-phosphoribosylamino)uracil + Ammonia (R03459, EC 3.5.4.26). Catalysed by diaminohydroxyphosphoribosylaminopyrimidine deaminase / 5-amino-6-(5-phosphoribosylamino)uracil reductase: A8L33_07120.
